A KEGG organism pathway
Organism: Streptomyces sp. FR-008 (Prokaryotes > Bacteria > Actinomycetota > Streptomyces)
Genes are placed on KEGG's reference pathway by orthology. The organism may not use every step.
Only part of this genome's gene assignments is listed here.

Reactions:
Decaprenol phosphate + UDP-N-acetyl-D-glucosamine => GlcNAc-pyrophosphoryldecaprenol. UDP-N-acetyl-D-glucosamine + Decaprenol phosphate <=> UMP + GlcNAc-pyrophosphoryldecaprenol (R12075, EC 2.7.8.35). Catalysed by UDP-GlcNAc:undecaprenyl-phosphate/decaprenyl-phosphate GlcNAc-1-phosphate transferase: SFR_1955.

The pathway described above: Arabinogalactan biosynthesis - Mycobacterium - Streptomyces sp. FR-008
KEGG pathway stfr00572
Class: Metabolism > Glycan biosynthesis and metabolism

Just like lipoarabinomannan (map00571), arabinogalactan (AG) is a major heteropolysaccharide found on the mycobacterium cell wall. AG consists of a linear galactan chain of galactofuranosyl (Galf) residues covalently connected to peptidoglycan (PG), with branches of three similar arabinan chains comprising arabinofuranosyl (Araf) residues. The non-reducing ends of arabinans are often covalently attached to the long fatty acids of mycolic acids. Thus, the covalently linked network of PG and mycolylated AG, termed the mycolyl-arabinogalactan-peptidoglycan (mAGP) complex, forms an exceptionally robust cell wall and provides a permeability barrier to antibiotics.
